Cholesterol biosynthesis 1 (Bloch pathway) in Homo sapiens
Subsystem of Generic genome-scale metabolic model of Homo sapiens (WalhoutLab/eFPA), a genome-scale metabolic model of Homo sapiens. It holds 27 reactions and 21 genes.

reaction | equation | compartment | EC | gene rule | PMID
HMR_1440 | 2 H+ + HMG-CoA + 2 NADPH → (R)-mevalonate + CoA + 2 NADP+ | cytosol | 1.1.1.34 | HMGCR | 10698924, 11108725, 12454262, 3745272, 3883347
HMR_1445 | (R)-mevalonate + ATP → (R)-5-phosphomevalonate + ADP + H+ | cytosol | 2.7.1.36 | MVK | 1377680, 14730012, 11108725, 11111075, 12121718, 17180682, 7904598
HMR_1448 | (R)-5-diphosphomevalonate + ADP ⇌ (R)-5-phosphomevalonate + ATP | cytosol | 2.7.4.2 | PMVK | 16519518, 14729858, 10191291, 11108725, 12121718, 17180682, 8663599
HMR_1454 | isopentenyl-pPP → dimethylallyl-PP | cytosol | 5.3.3.2 | IDI1 or IDI2 | 8806705, 11108725, 12121718, 17180682
Farnesyl-Diphosphate:Farnesyl-Diphosphate Farnesyltransferase | PPi + presqualene-PP ⇌ 2 farnesyl-PP | cytosol | 2.5.1.21 | FDFT1 | 10896663, 11108725, 1527001, 17180682, 7864626, 8509416
Presqualene-Diphosphate Diphosphate-Lyase (Reducing, Squalene-Forming) | H+ + NADPH + presqualene-PP → NADP+ + PPi + squalene | cytosol | 2.5.1.21 | FDFT1 | 10896663, 10449533, 1527001, 7864626, 8509416
HMR_1470 | H+ + NADPH + O2 + squalene → H2O + NADP+ + squalene 2,3-oxide | cytosol | 1.14.13.132 | SQLE | 10666321, 10484604, 11108725, 7946524, 8993542
HMR_1473 | squalene 2,3-oxide → lanosterol | cytosol | 5.4.99.7 | LSS | 8593458, 5918048, 10484604, 11108725, 7639730, 7946524, 8993542
Sterol 14Alpha-Demethylase | H+ + lanosterol + NADPH + O2 → 4,4-dimethyl-14alpha-hydroxymethyl-5alpha-cholesta-8,24-dien-3beta-ol + H2O + NADP+ | cytosol | 1.14.13.70 | CYP51A1 | -
Sterol 14Alpha-Demethylase | 4,4-dimethyl-14alpha-hydroxymethyl-5alpha-cholesta-8,24-dien-3beta-ol + H+ + NADPH + O2 → 4,4-dimethyl-14alpha-formyl-5alpha-cholesta-8,24-dien-3beta-ol + 2 H2O + NADP+ | cytosol | 1.14.13.70 | CYP51A1 | -
Sterol 14Alpha-Demethylase | 4,4-dimethyl-14alpha-formyl-5alpha-cholesta-8,24-dien-3beta-ol + NADPH + O2 → 4,4-dimethyl-5alpha-cholesta-8,14,24-trien-3beta-ol + formate + H2O + NADP+ | cytosol | 1.14.13.70 | CYP51A1 | 11111101
HMR_1484 | 4,4-dimethyl-5alpha-cholesta-8,14,24-trien-3beta-ol + H+ + NADPH → 14-demethyllanosterol + NADP+ | cytosol | 1.3.1.70 | LBR or TM7SF2 | 16784888, 11969204, 7946524
Methylsterol Monooxygenase | 14-demethyllanosterol + H+ + NADPH + O2 → 4alpha-hydroxymethyl-4beta-methyl-5alpha-cholesta-8,24-dien-3beta-ol + H2O + NADP+ | cytosol | 1.14.13.72 | MSMO1 or FAXDC2 | -
Methylsterol Monooxygenase | 4alpha-hydroxymethyl-4beta-methyl-5alpha-cholesta-8,24-dien-3beta-ol + H+ + NADPH + O2 → 4alpha-formyl-4beta-methyl-5alpha-cholesta-8,24-dien-3beta-ol + 2 H2O + NADP+ | cytosol | 1.14.13.72 | MSMO1 or FAXDC2 | -
Methylsterol Monooxygenase | 4alpha-formyl-4beta-methyl-5alpha-cholesta-8,24-dien-3beta-ol + H+ + NADPH + O2 → 4alpha-carboxy-4beta-methyl-5alpha-cholesta-8,24-dien-3beta-ol + H2O + NADP+ | cytosol | 1.14.13.72 | MSMO1 or FAXDC2 | -
3Beta-Hydroxysteroid-4Alpha-Carboxylate 3-Dehydrogenase (Decarboxylating) | 4alpha-carboxy-4beta-methyl-5alpha-cholesta-8,24-dien-3beta-ol + NADP+ → 3-keto-4-methylzymosterol + CO2 + H+ + NADPH | cytosol | 1.1.1.170 | NSDHL or MAGEA2B or MAGEA2 | 10369263, 11969204, 12837764, 14506130, 7946524
3Beta-Hydroxysteroid 3-Dehydrogenase | 3-keto-4-methylzymosterol + 3 H+ + NADP+ ⇌ 4alpha-methylzymosterol + NADPH | cytosol | 1.1.1.270 | HSD17B7 | 11969204, 10544267, 12732193, 12829805
Methylsterol Monooxygenase | 4alpha-methylzymosterol + H+ + NADPH + O2 → 4alpha-hydroxymethyl-5alpha-cholesta-8,24-dien-3beta-ol + H2O + NADP+ | cytosol | 1.14.13.72 | MSMO1 or FAXDC2 | -
Methylsterol Monooxygenase | 4alpha-hydroxymethyl-5alpha-cholesta-8,24-dien-3beta-ol + H+ + NADPH + O2 → 4alpha-formyl-5alpha-cholesta-8,24-dien-3beta-ol + 2 H2O + NADP+ | cytosol | 1.14.13.72 | MSMO1 or FAXDC2 | -
Methylsterol Monooxygenase | 4alpha-formyl-5alpha-cholesta-8,24-dien-3beta-ol + H+ + NADPH + O2 → 4alpha-carboxy-5alpha-cholesta-8,24-dien-3beta-ol + H2O + NADP+ | cytosol | 1.14.13.72 | MSMO1 or FAXDC2 | -
3Beta-Hydroxysteroid-4Alpha-Carboxylate 3-Dehydrogenase (Decarboxylating) | 4alpha-carboxy-5alpha-cholesta-8,24-dien-3beta-ol + NADP+ → 5alpha-cholesta-8,24-dien-3-one + CO2 + H+ + NADPH | cytosol | 1.1.1.170 | NSDHL | 14506130
3Beta-Hydroxysteroid 3-Dehydrogenase | 5alpha-cholesta-8,24-dien-3-one + H+ + NADPH → NADP+ + zymosterol | cytosol | 1.1.1.270 | HSD17B7 | 11969204
HMR_1512 | zymosterol → 5alpha-cholesta-7,24-dien-3beta-ol | cytosol | 5.3.3.5 | EBP | 10391218, 10391219, 12133002, 2422166, 7946524
HMR 1516 | 5alpha-cholesta-7,24-dien-3beta-ol + H+ + NADPH + O2 → 7-dehydrodesmosterol + 2 H2O + NADP+ | cytosol | 1.14.21.6 | SC5D | 12189593, 12812989, 11969204
HMR_1519 | 7-dehydrodesmosterol + H+ + NADPH → desmosterol + NADP+ | cytosol | 1.3.1.21 | DHCR7 | 9465114, 15670717, 11111101
HMR_1526 | desmosterol + H+ + NADPH → cholesterol + NADP+ | cytosol | 1.3.1.72 | DHCR24 | 11519011, 15670717, 7946524, 9465114
HMR_1496 | 4alpha-carboxy-4beta-methyl-5alpha-cholesta-8,24-dien-3beta-ol + NAD+ → 3-keto-4-methylzymosterol + CO2 + H+ + NADH | cytosol | 1.1.1.170 | NSDHL | 14506130, 10369263, 11969204, 12837764, 7946524

Genes: HMGCR, MVK, PMVK, IDI1, IDI2, FDFT1, SQLE, LSS, CYP51A1, LBR, TM7SF2, MSMO1, FAXDC2, NSDHL, MAGEA2B, MAGEA2, HSD17B7, EBP, SC5D, DHCR7, DHCR24